SRR9274971.asm1 (Gibbons-Lab/2021_microbiome_course_data): Exchange and demand reactions
Organism: an organism or community that the file does not name
470 reactions.

Boundary reactions, cytosol, leaves the system: 2-Octaprenyl-6-hydroxyphenol; P-Cresol; 4-Hydroxy-benzyl alcohol; S-Adenosyl-4-methylthio-2-oxobutanoate; Heme O C49H56FeN4O5; Lipoate (protein bound); Siroheme.

Boundary reactions, extracellular space, both ways: (R)-Propane-1,2-diol; (S)-Propane-1,2-diol; 1,4-alpha-D-glucan; 1,5-Diaminopentane; 2',3'-Cyclic AMP; 2',3'-Cyclic CMP; 2',3'-Cyclic GMP; 2',3'-Cyclic UMP; 2,3-diaminopropionate; 2,5-diketo-D-gluconate; Meso-2,6-Diaminoheptanedioate; 2-Aminoethylphosphonate; 2-Dehydro-3-deoxy-D-gluconate; 2-Dehydro-D-gluconate; 2 Hydroxymethyl phenol; N 2 methyl 3 5 dinitrophenyl 4 methyl 3 5 dinitroaniline; 2 methylpropanoic acid; D-Glycerate 2-phosphate; 2-Phosphoglycolate; 3,4-Dihydroxybenzoate; 3,4-Dihydroxyphenylacetaldehyde; N N bis 3 5 dinitrotolyl amine; 3 AMP; 3 CMP; Guanosine 3 phosphate; 3 Hydroxy 4 acetylthiobutanoic acid; 3-hydroxycinnamic acid; 3 Hydroxyphenylacetic acid C8H8O3; 3-(3-hydroxy-phenyl)propionate; 3-Methylbutanoic acid; 3 methylbutanoic acid; 3-Oxoadipate; 3-Phospho-D-glycerate; 3 UMP; 4-Aminobutanoate; 4-aminobenzoyl-glutamate; 4-Amino-5-hydroxymethyl-2-methylpyrimidine; 4 Hydroxyphenylacetic acid C8H8O3; 4-Hydroxyphenylacetaldehyde; 4-Hydroxyphenylacetate; Trans 4 Hydroxy L proline; 4-Hydroxy-L-threonine; 4 Oxopentanoate; 5-Dehydro-D-gluconate; 5'-deoxyribose; 5-Methylthio-5-deoxy-D-ribulose 1-phosphate; 5-Methylthio-D-ribose; 6 Aminopenicillanic acid; 6 acetylthiohexanoic acid; L-alanine-D-glutamate-meso-2,6-diaminoheptanedioate-D-alanine; L-alanine-D-glutamate-meso-2,6-diaminoheptanedioate; L-alanine-D-glutamate; L-alanine-L-glutamate; L-Cysteate; D-Arabitol; Acetate; Acetoacetate; Acetaldehyde; N-Acetyl-D-galactosamine 1-phosphate; N-Acetyl-D-galactosamine; N-Acetyl-D-glucosamine 1-phosphate; N-Acetyl-D-glucosamine; N-Acetyl-D-mannosamine; N-Acetylmuramate; N-Acetylneuraminate; Cis-Aconitate; O-Acetyl-L-serine; R Acetoin; Acetamide; Adenine; Adenosine; Agmatine; Aminoimidazole-riboside; 2-Oxoglutarate; Beta-Alanine; Ala L asp L; Ala L glu L; Ala-L-Thr-L; D-Alanine; L-Alanine; Ala-Gln; Ala-His; Ala-Leu; D-Alanyl-D-alanine; L-alanylglycine; L alaninylhistidine; L alaninylleucine; L alaninylthreonine; L alaninyltryptophan; D-Allose; Allantoin; AMP; N-Acetyl-D-glucosamine(anhydrous)N-Acetylmuramic acid; D Arabinose; L-Arabinose; Arbutin; L-Arginine; L-Ascorbate; L-Asparagine; Arsenite; Arsenate; L-Aspartate; Biotin; Butyrate (n-C4:0); Butanesulfonate; Butanesulfonate; Benzoate; Benzyl alcohol; Calcium; L-Carnosine; Catechol; Cellobiose; Cys Gly; Choline; Choline sulfate; N,N'-diacetylchitobiose; Citrate; Chloride; Carboxymycobactin T (R=8 carbon, final carbon is carboxyl group); CMP; CO2; Carbon monoxide; Co2+; Coprogen; Coprogen unloaded (no Fe(III)); Creatine cytosol; L-Carnitine; Cytosine; Crotonobetaine; Copper; Cu+; Hydrogen cyanide; Cyanate; D-Cysteine; L-Cysteine; Cytidine; Diacetylchitobiose; Deoxyadenosine; DAMP; Decanoate (n-C10:0); DCMP; Deoxycytidine; Dodecanoate (n-C12:0); Dextrin; DGMP; Deoxyguanosine; Dihydroxyacetone; DIMP C10H12N4O7P; Deoxyinosine; Dimethyl sulfide.

Boundary reactions, extracellular space, both ways: Dimethyl sulfoxide; Dopamine; Deoxyribose; DTMP; DUMP; Deoxyuridine; 1-deoxy-D-xylulose; D-Xylonate; Enterochelin; Ethanolamine; Ethanesulfonate; Ethanesulfonate; Ethanol; D-Fructose 6-phosphate; Flavin adenine dinucleotide oxidized; Formaldehyde; Iron(III) chelated carboxymycobactin T (R=8 carbon, final carbon is carboxyl group); Fe2+; Iron (Fe3+); Fe(III)dicitrate; 2-3-dihydroxybenzoylserine trimer-Fe-III; Ferric 2,3-dihydroxybenzoylserine; Fe(III)hydroxamate; Fe(III)hydoxamate, unloaded; Ferrypyoverdine P putida KT2440 specific; Fe-enterobactin; Generic ferrioxamine-Fe-III; Ferroxamine minus Fe(3); FMN C17H19N4O9P; Folate; Formate; N-Formimidoyl-L-glutamate; Formamide; D-Fructose; Fructoselysine; D-Fructuronate; L-Fucose; Fumarate; D-Glucose 1-phosphate; Sn-Glycero-3-phosphocholine; Sn-Glycero-3-phosphoethanolamine; Glycerophosphoglycerol; Sn-Glycero-3-phospho-1-inositol; Glycerophosphoserine; D-Glucose 6-phosphate; Alpha-D-Galactose 1-phosphate; Beta D-Galactose; D-Galactose; D Galactosamine C6H13NO5; D-Galactarate; D-Galactonate; L-Galactonate; D Galactarate; Galactomannan(n=4 repeat units mannose, alpha-1,4 man); Galactomannan(n=6 repeat units mannose, alpha-1,4 man); Galactitol; D-Galacturonate; D-Glucosamine 6-phosphate; D-Glucosamine; GDP; D-Glucose; Alpha D-glucose; Glucomannan (n=4 repeat units, glc beta-1,4 man); Glucomannan (n=6 repeat units, glc beta-1,4 man); D-Gluconate; D-Glucarate; D-Glucuronate 1-phosphate; D-Glucuronate; L-Glutamine; L-Glutamate; Beta-1,3/1,4-glucan (Barley, n=4, Glc beta1->3,4 Glc); Beta-1,3/1,4-glucan (Barley, n=6, Glc beta1->3,4 Glc); Gly asn L; Gly asp L; Gly-Cys; Glycine; Gly-Gln; Gly glu L; Gly-Leu; Gly-Met; Gly-Phe; Gly pro L C7H12N2O3; Gly-Tyr; D-Glyceraldehyde; Glycine betaine; Glycerol 2-phosphate; Glycerol 3-phosphate; (R)-Glycerate; Glycerol; Glycolate; L glycinylglutamine; L glycinylglutamate; Glycylglycine; Glycine-glycine-glutamine tripeptide; L Glycinylmethionine; Glycylphenylalanine; L glycinylserine; GMP; Guanosine; Oxidized glutathione; Reduced glutathione; GTP; Guanine; Hydrogen; Hydrogen peroxide; H2O; Hydrogen sulfide; H+; Bicarbonate; Hexadecanoate (n-C16:0); Hexadecenoate (n-C16:1); Hexanesulfonate; L-Histidine; L histidinylglycine; L histidinylhistidine; L-Homoserine; Hydroquinone; Hexanoate (n-C6:0); Hypoxanthine; Isobutanol; Isocitrate; Indole 3 acetaldehyde; L-Idonate; L-Isoleucine; IMP; Indole 3 acetate; Indole; Myo-Inositol; Inosine; Isethionic acid; Iron bound extracellular staphyloferrin A; Iron bound extracellular staphyloferrin B; Isethionate; Potassium; D-Lactate; L-Lactate; Lactose; L-Leucine; Leucylleucine; Lipoate; Laminaribiose; Linoleic acid (all cis C18:2) n-6; L-Lysine; Lysine-glutamine-glycine tripeptide; L-Lyxose; 4-methylphenol; M-Xylene; Alpha Methyl D glucoside; D-Malate; L-Malate.

Boundary reactions, extracellular space, both ways: Maltose; Maltoheptaose; Maltohexaose; Maltopentaose; Maltotriose; Maltotetraose; D-Mannose 6-phosphate; D-Mannose; Mannobiose (beta-1,4); 2(alpha-D-Mannosyl)-D-glycerate; Mannotriose (beta-1,4); Mannotetraose; Beta Methylglucoside; Melibiose; Methanol; Met L ala L C8H16N2O3S; D-Methionine; L-Methionine; 1-O-methyl-Beta-D-glucuronate; L methionine R oxide; L Methionine S oxide; L-methionine-R-sulfoxide; L-Methionine Sulfoxide; Magnesium; Myo-Inositol hexakisphosphate; S-Methyl-L-methionine; Manganese; D-Mannitol; Molybdate; Methanesulfonate; (2R,4S)-2-methyl-2,3,3,4-tetrahydroxytetrahydrofuran; Nitrous oxide; Nicotinate; Ammonium; NMN; Nitrite; Nitrate; Nitric oxide; Nonanoate; O2; Superoxide anion; Oxaloacetate; Octadecanoate (n-C18:0); Octadecenoate (n-C18:1); Octanoate (n-C8:0); D-Ornithine; L Ornithine; Ornithine; Orotate; P-methyltoluene; Phenylacetic acid; Phenylacetaldehyde; Phenylethyl alcohol; Phenethylamine; Penicillin G C16H18N2O4S; Pentanesulfonate; Phosphoenolpyruvate; L-Phenylalanine; 10 Phenyldecanoic acid; Protoheme; 9 Phenylnonanoic acid; Phosphate; Pimelate; (R)-Pantothenate; Propionate (n-C3:0); Propanal; Phosphonate; Diphosphate; Phenylpropanoate; Phosphonate; L-Proline; L-Prolinylglycine; Proline-histidine-glutamine tripeptide; Psicoselysine; O-Phospho-L-serine; Pseudouridine; Putrescine; Petroselaidic acid; Pyridoxamine; Pyridoxal; Pyridoxine; Pyoverdine P putida specific; Pyruvate; Quinate; Alpha-D-Ribose 5-phosphate; Raffinose; Ribitol; D-Ribose; Riboflavin C17H20N4O6; L-Rhamnose; N Ribosylnicotinamide; Sulfur; Salmochelin-S2-Fe-III; Salmochelin-S4; Salmochelin-S4-Fe-III; Salmochelin-SX; Salicin; D-Sorbitol; Selenate; D-Serine; L-Serine; Serine-glutamine-glycine tripeptide; Siroheme; Shikimate; Selenite; Sulfite; Sulfate; Spermidine; Starch; Staphyloferrin A; Staphyloferrin B; Succinate; Sucrose; Sulfoacetate; Sulfoacetate; D-Tagatose; D-tartrate; L-tartrate; Taurine; Thiocyanate; Tetrathionate; Tagatose; Thiamin; L-Threonine; L-Threonine O-3-phosphate; Thymine; Thymidine; Trimethylamine; Trimethylamine N-oxide; 2 4 6 Trinitrotoluene; Toluene; Trehalose; L-Tryptophan; Thiosulfate; Tetradecanoate (n-C14:0); Tetradecenoate (n-C14:1); Trithionate; Tyramine; L-Tyrosine; Phosphotyrosine; UDP-N-acetyl-D-glucosamine; Undecaprenyl diphosphate; Undecaprenyl phosphate; UDP-N-acetyl-D-galactosamine; UDPglucose; UDPgalactose; UDP-D-glucuronate; UMP; Uracil; Urate.

Boundary reactions, extracellular space, both ways: Urea; Uridine; D Valine; L-Valine; Xanthine; Xanthosine 5'-phosphate; Xanthosine; Xylotriose; D-Xylose; Xylan (4 backbone units, 1 glcur side chain); Xylobiose; L-Xylulose; Zinc.